2-Acyl-sn-glycero-3-phosphoethanolamine (N-C14:0) metabolism (SMP0681089)

Organism: Gluconobacter oxydans
Category: Metabolite Pathway / Metabolic
Propagated by homology from SMP0653515

Summary
The metabolism of 1-Acyl-sn-glycero-3-phosphoethanolamine compounds represents a tightly coordinated sequence of biosynthetic and degradative processes that connect lipid metabolism with central carbon pathways such as glycolysis. The pathway typically begins with the formation of glycerol 3-phosphate, generated through the NADPH-dependent reduction of dihydroxyacetone phosphate (DHAP) by glycerol-3-phosphate dehydrogenase, linking the lipid pathway to glycolytic intermediates. This glycerol 3-phosphate then serves as a foundational scaffold for phospholipid biosynthesis. In the first acylation step, glycerol-3-phosphate acyltransferase transfers an acyl group from a corresponding acyl-CoA (such as lauroyl-, myristoyl-, or palmitoyl-CoA) to the sn-1 position, producing a lysophosphatidic acid (LysoPA) species. A second acyl chain, typically unsaturated, is added at the sn-2 position by 1-acylglycerol-3-phosphate O-acyltransferase, forming a fully acylated phosphatidic acid (PA). This PA is then activated by CDP-diglyceride synthetase using cytidine triphosphate (CTP) to yield CDP-diacylglycerol (CDP-DG), a key intermediate in the biosynthesis of phospholipids. Through the action of phosphatidylserine synthase, L-serine is incorporated to form phosphatidylserine (PS), which is subsequently decarboxylated by phosphatidylserine decarboxylase to produce phosphatidylethanolamine (PE). This PE can then undergo N-acylation of its ethanolamine headgroup, catalyzed by phospholipase A1, which transfers an additional acyl group (often saturated) from an acyl-CoA to form 1-Acyl-sn-glycero-3-phosphoethanolamine (N-acyl-PE). At this point, the N-acyl-PE molecule may function as a membrane-associated signaling or structural lipid. However, it can also be routed back into central metabolism. Glycerophosphoryl diester phosphodiesterase hydrolyzes the compound to yield 1-acyl-sn-glycerol 3-phosphate, ethanolamine, and a proton. The liberated ethanolamine is further catabolized by ethanolamine ammonia-lyase, which converts it into acetaldehyde and ammonia. Acetaldehyde is then oxidized by acetaldehyde dehydrogenase in the presence of NAD⁺ and Coenzyme A to form acetyl-CoA, a core metabolic intermediate that feeds directly into the TCA cycle or glycolysis via the acetyl-CoA.